Aminopropylcadaverine Biosynthesis (SMP0469458)

Organism: Achromobacter xylosoxidans A8
Category: Metabolite Pathway / Metabolic
Propagated by homology from SMP0002053

Summary
Aminopropylcadaverine, a polyamine, is the final product of aminopropylcadaverine biosynthesis pathway. Polyamines are involved in protein synthesis, DNA and RNA related processes, as well as the facilitation of cell stress resistance and membrane integrity; therefore polyamines are essential for cell growth. In this pathway, L-lysine is produced by lysine biosynthesis, then lysine decarboxylase will convert L-lysine into cadaverine. In the final step, spermidine synthase will catalyze cadaverine and decarboxy-SAM to aminopropylcadaverine as well as 5'-Methylthioadenosine.